Faecalibacterium_prausnitzii_SL3_3_kbase_refined (hzauzqy/Exogenous-Nutrients): Starch and sucrose metabolism
Organism: Faecalibacterium prausnitzii
14 reactions and 11 genes.

- 8 Water + starch, structure 1 (1,6-{7[1,4-Glc], 4[1,4-Glc]}) => 8 D-glucose + starch, structure 2 (1,6-{2[1,4-Glc], [1,4-Glc]}) in the extracellular space. Alpha-Amylase, Extracellular (Strch1 -> Strch2), no gene assigned.
- Water + starch, structure 2 (1,6-{2[1,4-Glc], [1,4-Glc]}) => D-glucose + Maltose in the extracellular space. Oligo-1, 6-Glucosidase (Strch2 ->Strch3), Extracellular, no gene assigned.
- cellobiose + Water => 2 D-glucose in the cytosol. 1,4-beta-D-Glucan glucohydrolase (EC 3.2.1.21, 3.2.1.74), encoded by Faecalibacterium_prausnitzii_SL3_3.fna_assembly.RAST.CDS.1042 or Faecalibacterium_prausnitzii_SL3_3.fna_assembly.RAST.CDS.1040 or Faecalibacterium_prausnitzii_SL3_3.fna_assembly.RAST.CDS.1041.
- cellobiose + hydrogenphosphate <=> D-Glucose 1-phosphate + D-glucose in the cytosol. cellobiose phosphorylase (EC 2.4.1.20), encoded by Faecalibacterium_prausnitzii_SL3_3.fna_assembly.RAST.CDS.620.
- maltopentaose + hydrogenphosphate <=> D-Glucose 1-phosphate + Maltotetraose in the cytosol. Maltodextrin phosphorylase (maltopentaose) (EC 2.4.1.1), encoded by Faecalibacterium_prausnitzii_SL3_3.fna_assembly.RAST.CDS.2311 or Faecalibacterium_prausnitzii_SL3_3.fna_assembly.RAST.CDS.1305.
- Maltohexaose + hydrogenphosphate <=> D-Glucose 1-phosphate + maltopentaose in the cytosol. Maltodextrin phosphorylase (maltohexaose) (EC 2.4.1.1), encoded by Faecalibacterium_prausnitzii_SL3_3.fna_assembly.RAST.CDS.1305 or Faecalibacterium_prausnitzii_SL3_3.fna_assembly.RAST.CDS.2311.
- Maltose + maltopentaose => D-glucose + Maltohexaose in the cytosol. Amylomaltase (maltopentaose) (EC 2.4.1.25), encoded by Faecalibacterium_prausnitzii_SL3_3.fna_assembly.RAST.CDS.2594 or Faecalibacterium_prausnitzii_SL3_3.fna_assembly.RAST.CDS.1073.
- Maltose + hydrogenphosphate <=> beta D-Glucose 1-phosphate + D-glucose in the cytosol. Maltose phosphorylase, encoded by Faecalibacterium_prausnitzii_SL3_3.fna_assembly.RAST.CDS.1305 or Faecalibacterium_prausnitzii_SL3_3.fna_assembly.RAST.CDS.2311.
- Maltose + Maltohexaose => D-glucose + maltoheptaose in the cytosol. Amylomaltase (maltohexaose) (EC 2.4.1.25), encoded by Faecalibacterium_prausnitzii_SL3_3.fna_assembly.RAST.CDS.1073 or Faecalibacterium_prausnitzii_SL3_3.fna_assembly.RAST.CDS.2594.
- Maltose + Maltotetraose => D-glucose + maltopentaose in the cytosol. Amylomaltase (maltotetraose) (EC 2.4.1.25), encoded by Faecalibacterium_prausnitzii_SL3_3.fna_assembly.RAST.CDS.2594 or Faecalibacterium_prausnitzii_SL3_3.fna_assembly.RAST.CDS.1073.
- Maltotetraose + hydrogenphosphate => D-Glucose 1-phosphate + maltotriose in the cytosol. maltodextrin phosphorylase, encoded by Faecalibacterium_prausnitzii_SL3_3.fna_assembly.RAST.CDS.1305 or Faecalibacterium_prausnitzii_SL3_3.fna_assembly.RAST.CDS.2311.
- Maltose + maltotriose => D-glucose + Maltotetraose in the cytosol. Amylomaltase (maltotriose) (EC 2.4.1.25), encoded by Faecalibacterium_prausnitzii_SL3_3.fna_assembly.RAST.CDS.1073 or Faecalibacterium_prausnitzii_SL3_3.fna_assembly.RAST.CDS.2594.
- Water + Maltose => 2 D-glucose in the cytosol. Alpha-Glucosidase (EC 3.2.1.20), encoded by Faecalibacterium_prausnitzii_SL3_3.fna_assembly.RAST.CDS.1761 or Faecalibacterium_prausnitzii_SL3_3.fna_assembly.RAST.CDS.765.
- Water + Maltose 6-phosphate => D-Glucose 6-phosphate + D-glucose in the cytosol. maltose-6-phosphate hydrolase, encoded by Faecalibacterium_prausnitzii_SL3_3.fna_assembly.RAST.CDS.934.

Genes: Faecalibacterium_prausnitzii_SL3_3.fna_assembly.RAST.CDS.1073, Faecalibacterium_prausnitzii_SL3_3.fna_assembly.RAST.CDS.2594, Faecalibacterium_prausnitzii_SL3_3.fna_assembly.RAST.CDS.1042, Faecalibacterium_prausnitzii_SL3_3.fna_assembly.RAST.CDS.1040, Faecalibacterium_prausnitzii_SL3_3.fna_assembly.RAST.CDS.1041, Faecalibacterium_prausnitzii_SL3_3.fna_assembly.RAST.CDS.620, Faecalibacterium_prausnitzii_SL3_3.fna_assembly.RAST.CDS.1761, Faecalibacterium_prausnitzii_SL3_3.fna_assembly.RAST.CDS.765, Faecalibacterium_prausnitzii_SL3_3.fna_assembly.RAST.CDS.934, Faecalibacterium_prausnitzii_SL3_3.fna_assembly.RAST.CDS.2311, Faecalibacterium_prausnitzii_SL3_3.fna_assembly.RAST.CDS.1305